A KEGG organism pathway
Organism: Rhodococcus sp. p52 (Prokaryotes > Bacteria > Actinomycetota > Rhodococcus)
The steps and any description are KEGG's general ones. This genome's genes are matched to them by orthology.
Only part of this genome's gene assignments is listed here.

[Reactions]
* Formamide => Ammonia. Formamide + H2O <=> Formate + Ammonia (R00524, EC 3.5.1.49). Catalysed by formamidase: IM25_11820.
* alpha-Aminopropiononitrile => Alanine. alpha-Aminopropiononitrile + 2 H2O <=> Alanine + Ammonia (R03542, EC 3.5.5.1). Catalysed by nitrilase: IM25_18310.
* gamma-Amino-gamma-cyanobutanoate => Glutamate. gamma-Amino-gamma-cyanobutanoate + 2 H2O <=> Glutamate + Ammonia (R01887, EC 3.5.5.1). Catalysed by nitrilase: IM25_18310.
* 3-Cyano-L-alanine => gamma-Glutamyl-beta-cyanoalanine. 3-Cyano-L-alanine + L-Glutamate <=> gamma-Glutamyl-beta-cyanoalanine + H2O (R03970, EC 2.3.2.2). Catalysed by gamma-glutamyltranspeptidase / glutathione hydrolase: IM25_00660, IM25_07955.
* 3-Aminopropiononitrile => gamma-Glutamyl-beta-aminopropiononitrile. 3-Aminopropiononitrile + L-Glutamate <=> gamma-Glutamyl-beta-aminopropiononitrile + H2O (R03971, EC 2.3.2.2). Catalysed by gamma-glutamyltranspeptidase / glutathione hydrolase: IM25_00660, IM25_07955.
* Dhurrin => (S)-4-Hydroxymandelonitrile. Dhurrin + H2O <=> (S)-4-Hydroxymandelonitrile + beta-D-Glucose (R10035, EC 3.2.1.21). Catalysed by beta-glucosidase: IM25_12980.
* Glycine <=> L-Serine. 5,10-Methylenetetrahydrofolate + Glycine + H2O <=> Tetrahydrofolate + L-Serine (R00945, EC 2.1.2.1). Catalysed by glycine hydroxymethyltransferase: IM25_11625.
* Prunasin => Mandelonitrile. Prunasin + H2O <=> Mandelonitrile + D-Glucose (R02558, EC 3.2.1.21). Catalysed by beta-glucosidase: IM25_12980.
* Amygdalin => Prunasin. Prunasin + D-Glucose <=> Amygdalin + H2O (R02985, EC 3.2.1.21). Catalysed by beta-glucosidase: IM25_12980.
* Lotaustralin => (2R)-2-Hydroxy-2-methylbutanenitrile. Lotaustralin + H2O <=> (2R)-2-Hydroxy-2-methylbutanenitrile + beta-D-Glucose (R10039, EC 3.2.1.21). Catalysed by beta-glucosidase: IM25_12980.
* Linamarin => Acetone cyanohydrin. Linamarin + H2O <=> Acetone cyanohydrin + beta-D-Glucose (R10040, EC 3.2.1.21). Catalysed by beta-glucosidase: IM25_12980.

Name of this pathway: Cyanoamino acid metabolism - Rhodococcus sp. p52
KEGG pathway rhq00460
Class: Metabolism > Metabolism of other amino acids
